AGORA2 Bifidobacterium bifidum S17: Cell wall biosynthesis
Organism: Bifidobacterium bifidum S17
35 reactions and 18 genes.

reaction | equation | compartment | EC | gene rule | PMID
CDP-glycerol polyglycerophosphate glycerophosphotransferase | N-Acetyl-beta-D-mannosaminyl-1,4-N-acetyl-D- glucosaminyldiphosphoundecaprenol + 45 CDPglycerol <=> 45 CMP + 45 H+ + Prenol-45n teichoic acid | cytosol | - | - | -
D-alanine-polyphosphoribitol ligase | 45 D-alanine + 45 ATP + Prenol-45n teichoic acid => 45 AMP + 45 H2O + 45 Diphosphate + Prenol-45n teichoic acid-alanine substituted | cytosol | - | - | -
Teichoic acid D-alanine substituted export | Peptidoglycan polymer (n-1 subunits) + Prenol-45n teichoic acid-alanine substituted <=> glycerol teichoic acid (n=45), linked, D-ala substituted + Undecaprenyl phosphate | cytosol | - | 883062.8.peg.773 and 883062.8.peg.772 | -
UDP-N-acetylglucosamine:undecaprenylphosphate N-acetylglucosamine -1-phosphate transferase | UDP-N-acetyl-alpha-D-glucosamine(2-) + Undecaprenyl phosphate => UMP + Undecaprenyl diphospho N-acetyl-glucosamine | cytosol | 2.7.8.33 | 883062.8.peg.1415 | -
Minor teichoic acid synthesis (n=30) | H2O + 30 UDP-N-acetyl-D-galactosamine(2-) + 30 UDPglucose <=> minor teichoic acid (acetylgalactosamine glucose phosphate, n=30) + 30 UDP + 30 UMP | cytosol | - | - | -
phospho-N-acetylmuramoyl-pentapeptide-transferase (gamma-glutamate) | UDP-N-acetylmuramoyl-L-alanyl-gamma-D-glutamyl-L-lysyl-D-alanyl-D-alanine + Undecaprenyl phosphate => Undecaprenyl-diphospho-N-acetylmuramoyl-L-alanyl-gamma-D-glutamyl-L-lysyl-D-alanyl-D-alanine + UMP | cytosol | 2.7.8.13 | 883062.8.peg.601 | -
UDP-N-acetylglucosamine-N-acetylmuramyl-(pentapeptide)pyrophosphoryl-undecaprenol N-acetylglucosamine transferase | Undecaprenyl-diphospho-N-acetylmuramoyl-L-alanyl-gamma-D-glutamyl-L-lysyl-D-alanyl-D-alanine + UDP-N-acetyl-alpha-D-glucosamine(2-) => H+ + Undecaprenyl-diphospho-N-acetylmuramoyl-(N-acetylglucosamine)-L-alanyl-gamma-D-glutamyl-L-lysyl-D-alanyl-D-alanine + UDP | cytosol | 2.4.1.227 | 883062.8.peg.604 | -
glutamine synthetase (uaaGgla) | ATP + Ammonium + Undecaprenyl-diphospho-N-acetylmuramoyl-(N-acetylglucosamine)-L-alanyl-gamma-D-glutamyl-L-lysyl-D-alanyl-D-alanine => ADP + H+ + phosphate + Undecaprenyl-diphospho-N-acetylmuramoyl-(N-acetylglucosamine)-L-alanyl-D-isoglutaminyl-L-lysyl-D-alanyl-D-alanine | cytosol | 6.3.1.2 | 883062.8.peg.756 or 883062.8.peg.579 | -
phospho-N-acetylmuramoyl-pentapeptide-transferase (meso-2,6-diaminopimelate) | Undecaprenyl phosphate + UDP-N-acetylmuramoyl-L-alanyl-D-glutamyl-meso-2,6-diaminopimeloyl-D-alanyl-D-alanine => Undecaprenyl-diphospho-N-acetylmuramoyl-L-alanyl-D-glutamyl-meso-2,6-diaminopimeloyl-D-alanyl-D-alanine + UMP | cytosol | 2.7.8.13 | 883062.8.peg.601 | -
UDP-N-acetylglucosamine-N-acetylmuramyl-(pentapeptide)pyrophosphoryl-undecaprenol N-acetylglucosamine transferase | UDP-N-acetyl-alpha-D-glucosamine(2-) + Undecaprenyl-diphospho-N-acetylmuramoyl-L-alanyl-D-glutamyl-meso-2,6-diaminopimeloyl-D-alanyl-D-alanine => H+ + Undecaprenyl-diphospho-N-acetylmuramoyl-(N-acetylglucosamine)-L-ala-D-glu-meso-2,6-diaminopimeloyl-D-ala-D-ala + UDP | cytosol | 2.4.1.227 | 883062.8.peg.604 | -
glutamine synthetase (uaagmda) | ATP + Ammonium + Undecaprenyl-diphospho-N-acetylmuramoyl-(N-acetylglucosamine)-L-ala-D-glu-meso-2,6-diaminopimeloyl-D-ala-D-ala => ADP + H+ + phosphate + Undecaprenyl-diphospho-N-acetylmuramoyl-(N-acetylglucosamine)-L-alanyl-D-glutaminyl-meso-2,6-diaminopimeloyl-D-alanyl-D-alanine | cytosol | 6.3.1.2 | 883062.8.peg.756 or 883062.8.peg.579 | -
Peptidoglycan subunit synthesis | Peptidoglycan polymer (n-1 subunits) + H+ + Undecaprenyl-diphospho-N-acetylmuramoyl-(N-acetylglucosamine)-L-ala-D-glu-meso-2,6-diaminopimeloyl-D-ala-D-ala => Peptidoglycan polymer (n subunits) + CO2 + Undecaprenyl diphosphate | cytosol | - | 883062.8.peg.441 or 883062.8.peg.1764 | -
undecaprenyl-diphosphatase | H2O + Undecaprenyl diphosphate => H+ + phosphate + Undecaprenyl phosphate | cytosol | 3.6.1.27 | 883062.8.peg.1010 | -
Teichoic acid glucose substituted export | Peptidoglycan polymer (n-1 subunits) + Prenol-45n teichoic acid-glucose substituted <=> glycerol teichoic acid (n=45), linked, glucose substituted + Undecaprenyl phosphate | cytosol | - | 883062.8.peg.773 and 883062.8.peg.772 | -
Teichoic acid unsubstituted export | Peptidoglycan polymer (n-1 subunits) + Prenol-45n teichoic acid <=> glycerol teichoic acid (n=45), linked, unsubstituted + Undecaprenyl phosphate | cytosol | - | 883062.8.peg.773 and 883062.8.peg.772 | -
Polyglycerol-phosphate alpha-glucosyltransferase | Prenol-45n teichoic acid + 45 UDPglucose <=> 45 H+ + Prenol-45n teichoic acid-glucose substituted + 45 UDP | cytosol | - | - | -
glucosamine-1-phosphate N-acetyltransferase | Acetyl-CoA + D-Glucosamine 1-phosphate => N-Acetyl-D-glucosamine 1-phosphate + CoA + H+ | cytosol | 2.3.1.157 | 883062.5.1103_5_4.peg | -
glutamine synthetase (uaaAgld) | ATP + Ammonium + Undecaprenyl-diphospho-N-acetylmuramoyl-(N-acetylglucosamine)-L-alanyl-D-glutamyl-L-lysyl-D-alanyl-D-alanine => ADP + H+ + phosphate + Undecaprenyl-diphospho-N-acetylmuramoyl-(N-acetylglucosamine)-L-alanyl-D-glutaminyl-L-lysyl-D-alanyl-D-alanine | cytosol | 6.3.1.2 | 883062.8.peg.756 or 883062.8.peg.579 | -
phosphoglucosamine mutase | D-Glucosamine 1-phosphate <=> D-Glucosamine 6-phosphate | cytosol | 5.4.2.10 | 883062.5.475_3.peg | -
DTDP-4-Dehydrorhamnose 3, 5-Epimerase | dTDP-4-dehydro-6-deoxy-alpha-D-glucose(2-) => dTDP-4-dehydro-6-deoxy-L-mannose(2-) | cytosol | 5.1.3.13 | 883062.8.peg.58 | -
myristoyl-lipoteichoic acid synthesis (n=24), linked, N-acetylglucosamine substituted | Myristoyllipoteichoic acid (n=24), linked, unsubstituted + 24 UDP-N-acetyl-alpha-D-glucosamine(2-) <=> 24 H+ + Myristoyllipoteichoic acid (n=24), linked, N-acetyl-D-glucosamine + 24 UDP | cytosol | 2.7.8.- | 883062.8.peg.1415 | -
palmitoyl-lipoteichoic acid synthesis (n=24), linked, N-acetylglucosamine substituted | Palmitoyllipoteichoic acid (n=24), linked, unsubstituted + 24 UDP-N-acetyl-alpha-D-glucosamine(2-) <=> 24 H+ + Palmitoyllipoteichoic acid (n=24), linked, N-acetyl-D-glucosamine + 24 UDP | cytosol | 2.7.8.- | 883062.8.peg.1415 | -
stearoyl-lipoteichoic acid synthesis (n=24), linked, N-acetylglucosamine substituted | Stearoyllipoteichoic acid (n=24), linked, unsubstituted + 24 UDP-N-acetyl-alpha-D-glucosamine(2-) <=> 24 H+ + Stearoyllipoteichoic acid (n=24), linked, N-acetyl-D-glucosamine + 24 UDP | cytosol | 2.7.8.- | 883062.8.peg.1415 | -
anteisopentadecanoyl-lipoteichoic acid synthesis (n=24), linked, N-acetylglucosamine substituted | Anteisopentadecanoyllipoteichoic acid (n=24), linked, unsubstituted + 24 UDP-N-acetyl-alpha-D-glucosamine(2-) <=> Anteisopentadecanoyllipoteichoic acid (n=24), linked, N-acetyl-D-glucosamine + 24 H+ + 24 UDP | cytosol | 2.7.8.- | 883062.8.peg.1415 | -
anteisoheptadecanoyl-lipoteichoic acid synthesis (n=24), linked, N-acetylglucosamine substituted | Anteisoheptadecanoyllipoteichoic acid (n=24), linked, unsubstituted + 24 UDP-N-acetyl-alpha-D-glucosamine(2-) <=> Anteisoheptadecanoyllipoteichoic acid (n=24), linked, N-acetyl-D-glucosamine + 24 H+ + 24 UDP | cytosol | 2.7.8.- | 883062.8.peg.1415 | -
isotetradecanoyl-lipoteichoic acid synthesis (n=24), linked, N-acetylglucosamine substituted | Isotetradecanoyllipoteichoic acid (n=24), linked, unsubstituted + 24 UDP-N-acetyl-alpha-D-glucosamine(2-) <=> 24 H+ + Isotetradecanoyllipoteichoic acid (n=24), linked, N-acetyl-D-glucosamine + 24 UDP | cytosol | 2.7.8.- | 883062.8.peg.1415 | -
isopentadecanoyl-lipoteichoic acid synthesis (n=24), linked, N-acetylglucosamine substituted | Isopentadecanoyllipoteichoic acid (n=24), linked, unsubstituted + 24 UDP-N-acetyl-alpha-D-glucosamine(2-) <=> 24 H+ + Isopentadecanoyllipoteichoic acid (n=24), linked, N-acetyl-D-glucosamine + 24 UDP | cytosol | 2.7.8.- | 883062.8.peg.1415 | -
isohexadecanoyl-lipoteichoic acid synthesis (n=24), linked, N-acetylglucosamine substituted | Isohexadecanoyllipoteichoic acid (n=24), linked, unsubstituted + 24 UDP-N-acetyl-alpha-D-glucosamine(2-) <=> 24 H+ + Isohexadecanoyllipoteichoic acid (n=24), linked, N-acetyl-D-glucosamine + 24 UDP | cytosol | 2.7.8.- | 883062.8.peg.1415 | -
isoheptadecanoyl-lipoteichoic acid synthesis (n=24), linked, N-acetylglucosamine substituted | Isoheptadecanoyllipoteichoic acid (n=24), linked, unsubstituted + 24 UDP-N-acetyl-alpha-D-glucosamine(2-) <=> 24 H+ + Isoheptadecanoyllipoteichoic acid (n=24), linked, N-acetyl-D-glucosamine + 24 UDP | cytosol | 2.7.8.- | 883062.8.peg.1415 | -
UDP-N-acetylenolpyruvoylglucosamine reductase | H+ + NADPH + UDP-N-acetyl-3-O-(1-carboxyvinyl)-D-glucosamine => NADP+ + UDP-N-acetylmuramate | cytosol | 1.1.1.158 | 883062.8.peg.1592 | -
UDP-N-acetylmuramoyl-L-alanine synthetase | L-alanine + ATP + UDP-N-acetylmuramate => ADP + H+ + phosphate + UDP-N-acetylmuramoyl-L-alanine | cytosol | 6.3.2.8 | 883062.8.peg.605 | -
UDP-N-acetylmuramoyl-L-alanyl-D-glutamate synthetase | ATP + D-Glutamate + UDP-N-acetylmuramoyl-L-alanine => ADP + H+ + phosphate + UDP-N-acetylmuramoyl-L-alanyl-D-glutamate | cytosol | 6.3.2.9 | 883062.8.peg.602 | -
UDP-N-acetylmuramoyl-L-alanyl-D-glutamyl-meso-2,6-diaminopimelate synthetase | meso-2,6-Diaminoheptanedioate + ATP + UDP-N-acetylmuramoyl-L-alanyl-D-glutamate => ADP + H+ + phosphate + UDP-N-acetylmuramoyl-L-alanyl-D-gamma-glutamyl-meso-2,6-diaminopimelate | cytosol | 6.3.2.13 | 883062.8.peg.599 | -
UDP-N-acetylmuramoyl-L-alanyl-D-glutamyl-meso-2,6-diaminopimeloyl-D-alanyl-D-alanine synthetase | D-Alanyl-D-alanine + ATP + UDP-N-acetylmuramoyl-L-alanyl-D-gamma-glutamyl-meso-2,6-diaminopimelate => ADP + H+ + phosphate + UDP-N-acetylmuramoyl-L-alanyl-D-glutamyl-meso-2,6-diaminopimeloyl-D-alanyl-D-alanine | cytosol | 6.3.2.15 | 883062.8.peg.600 | -
Undecaprenyl diphosphate synthase | Farnesyl diphosphate + 8 Isopentenyl diphosphate => 8 Diphosphate + Undecaprenyl diphosphate | cytosol | 2.5.1.31 | - | -

Genes: 883062.8.peg.1415, 883062.5.1103_5_4.peg, 883062.8.peg.756, 883062.8.peg.579, 883062.8.peg.601, 883062.8.peg.441, 883062.8.peg.1764, 883062.5.475_3.peg, 883062.8.peg.58, 883062.8.peg.773, 883062.8.peg.772, 883062.8.peg.599, 883062.8.peg.604, 883062.8.peg.602, 883062.8.peg.605, 883062.8.peg.1592, 883062.8.peg.1010, 883062.8.peg.600